One subsystem of AGORA2 Streptococcus agalactiae CCUG 17336, a genome-scale metabolic model of Streptococcus agalactiae CCUG 17336, version 2.01: 3 reactions and 7 genes.

reaction | equation | compartment | EC | gene rule | PMID
Glycodeoxycholate hydrolysis by bile salt hydrolase (EC 3.5.1.24) | Glycodeoxycholic Acid + H2O -> deoxycholic acid + Glycine + H+ | extracellular space | - | WP_000192161.1 or QOR44_RS00735 or QOR44_RS09060 or SAG0050_RS114870 or WP_017644950.1 or WP_001001962.1 | -
rxn03289 | 3alpha,7alpha,12alpha,24-Tetrahydroxy-5beta-cholestanoyl-CoA + NAD+ <-> 3alpha,7alpha,12alpha-trihydroxy-24-oxo-5beta-cholestan-26-oyl-CoA(4-) + H+ + NADH | cytosol | - | SAG0050_RS118070 | -
Taurodeoxycholate hydrolysis by bile salt hydrolase (EC 3.5.1.24) | H2O + Taurodeoxycholic acid -> deoxycholic acid + Taurine | extracellular space | - | QOR44_RS09060 or QOR44_RS00735 or WP_000192161.1 or WP_001001962.1 or SAG0050_RS114870 or WP_017644950.1 | -

Genes: WP_000192161.1, QOR44_RS00735, QOR44_RS09060, SAG0050_RS114870, WP_017644950.1, WP_001001962.1, SAG0050_RS118070

Subsystem: Bile acid metabolism